# De Novo Triacylglycerol Biosynthesis TG(22:1(13Z)/20:0/22:2(13Z,16Z)) (PW157660)

Organism: Bos taurus
Category: Metabolic
Propagated by homology from PW024335

## Description
A triglyceride (TG, triacylglycerol, TAG, or triacylglyceride) is an ester derived from glycerol and three fatty acids. Triglycerides are the main constituents of body fat in humans and other animals, as well as vegetable fat. They are also present in the blood to enable the bidirectional transference of adipose fat and blood glucose from the liver, and are a major component of human skin oils. (Wikipedia) De novo biosynthesis of triglycerides is also known as the phosphatidic acid pathway, and it is mainly associated with the liver and adipose tissue. All membrane-localized enzymes are coloured dark green in the image. First, dihydroxyacetone phosphate (or glycerone phosphate) from glycolysis is used by the cytosolic enzyme glycerol-3-phosphate dehydrogenase [NAD(+)] to synthesize sn-glycerol 3-phosphate. Second, the mitochondrial outer membrane enzyme glycerol-3-phosphate acyltransferase esterifies an acyl-group to the sn-1 position of sn-glycerol 3-phosphate to form 1-acyl-sn-glycerol 3-phosphate (lysophosphatidic acid or LPA). The next three steps are localized to the endoplasmic reticulum membrane. The enzyme 1-acyl-sn-glycerol-3-phosphate acyltransferase converts LPA into phosphatidic acid (1,2-diacyl-sn-glycerol 3-phosphate) by esterifying an acyl-group to the sn-2 position of the glycerol backbone. Next, magnesium-dependent phosphatidate phosphatase catalyzes the conversion of phosphatidic acid into diacylglycerol. Last, the enzyme diacylglycerol O-acyltransferase synthesizes triacylglycerol from diacylglycerol and a fatty acyl-CoA.

## Proteins
Glycerol-3-phosphate dehydrogenase [NAD(+)], cytoplasmic (GPD1, Q5EA88)

## Metabolites
Coenzyme A; DG(22:1(13Z)/20:0/0:0); Dihydroxyacetone phosphate; Docosadienoyl-CoA; Eicosanoyl-CoA; Erucoyl-CoA; Glycerol 3-phosphate; Hydrogen Ion; LysoPA(22:1(13Z)/0:0); NAD; NADH; PA(22:1(13Z)/20:0); Phosphate; TG(22:1(13Z)/20:0/22:2(13Z,16Z)); Water

## Reactions among these elements
1. Dihydroxyacetone phosphate + NADH => Glycerol 3-phosphate + NAD; enzyme: Glycerol-3-phosphate dehydrogenase [NAD(+)], cytoplasmic (GPD1)
2. Erucoyl-CoA + Glycerol 3-phosphate => Coenzyme A + LysoPA(22:1(13Z)/0:0); enzyme: Glycerol-3-phosphate acyltransferase (GNPAT)
3. LysoPA(22:1(13Z)/0:0) + Eicosanoyl-CoA => Coenzyme A + PA(22:1(13Z)/20:0); enzyme: 1-Acyl-sn-glycerol-3-phosphate acyltransferase
4. PA(22:1(13Z)/20:0) + Water => DG(22:1(13Z)/20:0/0:0) + Phosphate; enzyme: Phosphatidate phosphatase
5. DG(22:1(13Z)/20:0/0:0) + Docosadienoyl-CoA => TG(22:1(13Z)/20:0/22:2(13Z,16Z)) + Coenzyme A; enzyme: Diacylglycerol O-acyltransferase